One subsystem of AGORA2 Acinetobacter lwoffii NCTC 5866, a genome-scale metabolic model of Acinetobacter lwoffii NCTC 5866, version 2.01: 14 reactions and 25 genes.

1. 2-Hydroxybutyrate:NAD+ Oxidoreductase, EC 1.1.1.27
   2-Hydroxybutyrate + NAD+ ⇌ 2-Oxobutanoate + H+ + NADH  (cytosol)
   Genes: P800_RS15325

2. Acetoacetyl Coenzyme A:Acetate Coa-Transferase, EC 6.2.1.16
   Acetoacetate + ATP + CoA → Acetoacetyl-CoA + AMP + Diphosphate  (cytosol)
   Genes: (P800_RS11015 or P800_RS02960) or (unknown gene and (P800_RS04815 or P800_RS11015 or PYW33_RS01100 or PYW33_RS07560 or P800_RS13545 or P800_RS02960))

3. Acylyl-CoA reductase
   H+ + NADPH + acryloyl-CoA(4-) ⇌ NADP+ + Propanoyl-CoA  (cytosol)
   Genes: hcaB

4. 2-Methylcitrate Synthase, EC 2.3.3.5
   H2O + Oxaloacetate + Propanoyl-CoA → 2-methylcitrate(3-) + CoA + H+  (cytosol)
   Genes: P800_RS04060

5. 2-methylcitrate dehydratase, EC 4.2.1.79
   2-methylcitrate(3-) → (Z)-but-2-ene-1,2,3-tricarboxylate + H2O  (cytosol)
   Genes: P800_RS09180

6. 2-Methylisocitrate Dehydratase, EC 4.2.1.99
   (Z)-but-2-ene-1,2,3-tricarboxylate + H2O ⇌ (2S,3R)-3-hydroxybutane-1,2,3-tricarboxylate  (cytosol)
   Genes: P800_RS06180

7. methylisocitrate lyase, EC 4.1.3.30
   (2S,3R)-3-hydroxybutane-1,2,3-tricarboxylate ⇌ Pyruvate + Succinate  (cytosol)
   Genes: P800_RS04055 or prpB

8. Malonyl CoA pyruvate carboxytransferase
   Malonyl-CoA + Pyruvate ⇌ Acetyl-CoA + Oxaloacetate  (cytosol)
   Genes: PYW33_RS09495 or P800_RS02900 or PYW33_RS09500

9. S 2 Methyl 3 oxopropanoyl CoA pyruvate carboxyltransferase
   (S)-methylmalonyl-CoA(5-) + Pyruvate ⇌ Oxaloacetate + Propanoyl-CoA  (cytosol)
   Genes: PYW33_RS09495 or PYW33_RS09500 or P800_RS02900

10. Phosphate acetyltransferase, EC 2.3.1.8
   phosphate + Propanoyl-CoA → CoA + Propanoyl phosphate  (cytosol)
   Genes: pta or P800_RS10525

11. Propionate kinase, EC 2.7.2.1
   ADP + Propanoyl phosphate ⇌ ATP + Propionate  (cytosol)
   Genes: PYW33_RS13115 or P800_RS10520

12. Acetate Coenzyme A Ligase (ADP-Forming), EC 6.2.1.13
   ATP + CoA + Propionate → ADP + phosphate + Propanoyl-CoA  (cytosol)
   Genes: unknown gene and (P800_RS11850 or acs)

13. ATP:branched-chain-fatty-acid 1-phosphotransferase
   ATP + H+ + Isobutyrate, 2-Methylpropanoate ⇌ 2-Methylpropanoyl phosphate + ADP  (cytosol)
   Genes: PYW33_RS05150

14. 3-Oxopropanoate:NADP+ oxidoreductase (decarboxylating, CoA-acetylating)
   CoA + 3-oxopropanoate + NADP+ ⇌ H+ + Malonyl-CoA + NADPH  (cytosol)
   Genes: P800_RS10800 or asd

Genes: P800_RS15325, P800_RS11015, P800_RS02960, P800_RS04815, PYW33_RS01100, PYW33_RS07560, P800_RS13545, P800_RS11850, acs, hcaB, PYW33_RS05150, PYW33_RS09495, P800_RS02900, PYW33_RS09500, P800_RS09180, P800_RS04055, prpB, P800_RS04060, P800_RS06180, P800_RS10800, asd, PYW33_RS13115, P800_RS10520, pta, P800_RS10525

Subsystem: Propanoate metabolism